One subsystem of Generated from BioCyc Pathway/Genome Database (bernardnguyen/RetSynth), a genome-scale metabolic model of an organism or community that the file does not name: 6 reactions and 9 genes.

- a polyisoprenyl-wall teichuronic acid (B. subtilis 168) + ditrans,octacis-undecaprenyldiphospho-N-acetyl-(N-acetylglucosaminyl)muramoyl-L-alanyl-gamma-D-glutamyl-meso-2,6-diaminopimeloyl-D-alanyl-D-alanine + H2O -> a peptidoglycan-teichuronic acid complex (B. subtilis 168) + di-trans,octa-cis-undecaprenyl phosphate + di-trans,octa-cis-undecaprenyl diphosphate + 2 H+ in the CCO-CYTOSOL. RXN-18064, encoded by (BSU35840) or (BSU35650) or (BSU35520).
- UDP-N-acetyl-alpha-D-galactosamine + di-trans,octa-cis-undecaprenyl phosphate -> UMP + N-acetyl-alpha-D-galactosaminyl-diphospho-ditrans,octacis-undecaprenol in the CCO-CYTOSOL. RXN-14571 (EC 2.7.8.40), encoded by (BSU35610) or (G-16059).
- UDP-N-acetyl-alpha-D-galactosamine + N-acetyl-alpha-D-galactosaminyl-diphospho-ditrans,octacis-undecaprenol -> N-acetyl-alpha-D-galactosaminyl-(1->6)-N-acetyl-alpha-D-galactosaminyl-diphospho-ditrans,octacis-undecaprenol + UDP + H+ in the CCO-CYTOSOL. RXN-18065 (EC 2.4.1.-), encoded by BSU35550.
- UDP-alpha-D-glucuronate + N-acetyl-alpha-D-galactosaminyl-(1->6)-N-acetyl-alpha-D-galactosaminyl-diphospho-ditrans,octacis-undecaprenol -> UDP + beta-D-glucuronosyl-(1->3)-N-acetyl-alpha-D-galactosaminyl-(1->6)-N-acetyl-alpha-D-galactosaminyl-diphospho-ditrans,octacis-undecaprenol + H+ in the CCO-CYTOSOL. RXN-18066 (EC 2.4.1.-), encoded by BSU35590.
- UDP-alpha-D-glucuronate + beta-D-glucuronosyl-(1->3)-N-acetyl-alpha-D-galactosaminyl-(1->6)-N-acetyl-alpha-D-galactosaminyl-diphospho-ditrans,octacis-undecaprenol -> UDP + beta-D-glucuronosyl-(1->4)-beta-D-glucuronosyl-(1->3)-N-acetyl-alpha-D-galactosaminyl-(1->6)-N-acetyl-alpha-D-galactosaminyl-diphospho-ditrans,octacis-undecaprenol + H+ in the CCO-CYTOSOL. RXN-18067 (EC 2.4.1.-), encoded by BSU35540.
- beta-D-glucuronosyl-(1->4)-beta-D-glucuronosyl-(1->3)-N-acetyl-alpha-D-galactosaminyl-(1->6)-N-acetyl-alpha-D-galactosaminyl-diphospho-ditrans,octacis-undecaprenol [CCO-CYTOSOL] -> beta-D-glucuronosyl-(1->4)-beta-D-glucuronosyl-(1->3)-N-acetyl-alpha-D-galactosaminyl-(1->6)-N-acetyl-alpha-D-galactosaminyl-diphospho-ditrans,octacis-undecaprenol [CCO-EXTRACELLULAR]. TRANS-RXN-322, encoded by BSU35600.

Genes: BSU35590, BSU35600, BSU35550, BSU35610, G-16059, BSU35840, BSU35650, BSU35520, BSU35540

Subsystem: teichuronic acid biosynthesis (B. subtilis 168)